Cardiolipin Biosynthesis CL(18:3(6Z,9Z,12Z)/20:4(5Z,8Z,11Z,14Z)/20:4(5Z,8Z,11Z,14Z)/20:4(5Z,8Z,11Z,14Z)) (SMP0086500, PW087519)

Organism: Caenorhabditis elegans
Category: Metabolite Pathway / Metabolic

Description
Cardiolipin (CL) is an important component of the inner mitochondrial membrane where it constitutes about 20% of the total lipid composition. It is essential for the optimal function of numerous enzymes that are involved in mitochondrial energy metabolism (Wikipedia). Cardiolipin biosynthesis occurs mainly in the mitochondria, but there also exists an alternative synthesis route for CDP-diacylglycerol that takes place in the endoplasmic reticulum. This second route may supplement this pathway. All membrane-localized enzymes are coloured dark green in the image. First, dihydroxyacetone phosphate (or glycerone phosphate) from glycolysis is used by the cytosolic enzyme glycerol-3-phosphate dehydrogenase [NAD(+)] to synthesize sn-glycerol 3-phosphate. Second, the mitochondrial outer membrane enzyme glycerol-3-phosphate acyltransferase esterifies an acyl-group to the sn-1 position of sn-glycerol 3-phosphate to form 1-acyl-sn-glycerol 3-phosphate (lysophosphatidic acid or LPA). Third, the enzyme 1-acyl-sn-glycerol-3-phosphate acyltransferase converts LPA into phosphatidic acid (PA or 1,2-diacyl-sn-glycerol 3-phosphate) by esterifying an acyl-group to the sn-2 position of the glycerol backbone. PA is then transferred to the inner mitochondrial membrane to continue cardiolipin synthesis. Fourth, magnesium-dependent phosphatidate cytidylyltransferase catalyzes the conversion of PA into CDP-diacylglycerol. Fifth, CDP-diacylglycerol--glycerol-3-phosphate 3-phosphatidyltransferase synthesizes phosphatidylglycerophosphate (PGP). Sixth, phosphatidylglycerophosphatase and protein-tyrosine phosphatase dephosphorylates PGP to form phosphatidylglycerol (PG). Last, cardiolipin synthase catalyzes the synthesis of cardiolipin by transferring a phosphatidyl group from a second CDP-diacylglycerol to PG.

Reactions and transport
1. NADH + Dihydroxyacetone phosphate + Hydrogen Ion => NAD + Glycerol 3-phosphate; catalyst: Glycerol-3-phosphate dehydrogenase [NAD(+)], cytoplasmic (gpdh-2)
2. gamma-Linolenoyl-CoA + Glycerol 3-phosphate => Coenzyme A + LPA(18:3(6Z,9Z,12Z)/0:0); catalyst: Probable glycerol-3-phosphate acyltransferase, mitochondrial (acl-6)
3. Arachidonyl-CoA + LPA(18:3(6Z,9Z,12Z)/0:0) => Coenzyme A + PA(18:3(6Z,9Z,12Z)/20:4(5Z,8Z,11Z,14Z)); catalyst: Putative 1-acyl-sn-glycerol-3-phosphate acyltransferase acl-1 (acl-1)
4. Transport: PA(18:3(6Z,9Z,12Z)/20:4(5Z,8Z,11Z,14Z)) [Mitochondrial Outer Membrane] => PA(18:3(6Z,9Z,12Z)/20:4(5Z,8Z,11Z,14Z)) [Mitochondrial Inner Membrane]
5. Cytidine triphosphate + PA(18:3(6Z,9Z,12Z)/20:4(5Z,8Z,11Z,14Z)) => CDP-DG(18:3(6Z,9Z,12Z)/20:4(5Z,8Z,11Z,14Z)) + Pyrophosphate; catalyst: Phosphatidate cytidylyltransferase (cdgs-1); EC 2.7.7.41
6. CDP-DG(18:3(6Z,9Z,12Z)/20:4(5Z,8Z,11Z,14Z)) + Glycerol 3-phosphate => Cytidine monophosphate + PGP(18:3(6Z,9Z,12Z)/20:4(5Z,8Z,11Z,14Z)); catalyst: CDP-diacylglycerol--glycerol-3-phosphate 3-phosphatidyltransferase (pgs-1); EC 2.7.8.5
7. Water + PGP(18:3(6Z,9Z,12Z)/20:4(5Z,8Z,11Z,14Z)) => PG(18:3(6Z,9Z,12Z)/20:4(5Z,8Z,11Z,14Z)) + Phosphate; catalyst: Uncharacterized protein (F13D11.3)
8. PG(18:3(6Z,9Z,12Z)/20:4(5Z,8Z,11Z,14Z)) + CDP-DG(20:4(5Z,8Z,11Z,14Z)/20:4(5Z,8Z,11Z,14Z)) => Cytidine monophosphate + CL(18:3(6Z,9Z,12Z)/20:4(5Z,8Z,11Z,14Z)/20:4(5Z,8Z,11Z,14Z)/20:4(5Z,8Z,11Z,14Z)); catalyst: Probable cardiolipin synthase (CMP-forming) (crls-1)

Linked pathways
Glycolysis via Dihydroxyacetone phosphate

Proteins
Probable glycerol-3-phosphate dehydrogenase 2 (gpdh-2, P34517); Probable cardiolipin synthase (CMP-forming) (crls-1, O01916); Uncharacterized protein (F13D11.3, Q19388); CDP-diacylglycerol--glycerol-3-phosphate 3-phosphatidyltransferase (pgs-1, Q9BL79); Phosphatidate cytidylyltransferase (cdgs-1, P53439); Putative 1-acyl-sn-glycerol-3-phosphate acyltransferase acl-1 (acl-1, Q93841); Probable glycerol-3-phosphate acyltransferase, mitochondrial (acl-6, Q22949)

Metabolites
Arachidonyl-CoA; CDP-DG(18:3(6Z,9Z,12Z)/20:4(5Z,8Z,11Z,14Z)); CDP-DG(20:4(5Z,8Z,11Z,14Z)/20:4(5Z,8Z,11Z,14Z)); CL(18:3(6Z,9Z,12Z)/20:4(5Z,8Z,11Z,14Z)/20:4(5Z,8Z,11Z,14Z)/20:4(5Z,8Z,11Z,14Z)); Coenzyme A; Cytidine monophosphate; Cytidine triphosphate; Dihydroxyacetone phosphate; Glycerol 3-phosphate; Hydrogen Ion; LPA(18:3(6Z,9Z,12Z)/0:0); NAD; NADH; PA(18:3(6Z,9Z,12Z)/20:4(5Z,8Z,11Z,14Z)); PG(18:3(6Z,9Z,12Z)/20:4(5Z,8Z,11Z,14Z)); PGP(18:3(6Z,9Z,12Z)/20:4(5Z,8Z,11Z,14Z)); Phosphate; Pyrophosphate; Water; gamma-Linolenoyl-CoA

References
PMID 22409430, PMID 28978773, PMID 26121959, PMID 7906398, PMID 9851916, PMID 24449268